A KEGG organism pathway
Organism: Bifidobacterium longum subsp. longum GT15 (Prokaryotes > Bacteria > Actinomycetota > Bifidobacterium)
Derived from the reference map by orthology, which does not show that the pathway is active here.
Only part of this genome's gene assignments is listed here.

## Reaction sequence 1 (genes listed for only part of it)
Step 1: CO2 + D-Ribulose 1,5-bisphosphate => 3-Phospho-D-glycerate. Reaction R00024.
Step 2: 3-Phospho-D-glycerate => 3-Phospho-D-glyceroyl phosphate. ATP + 3-Phospho-D-glycerate <=> ADP + 3-Phospho-D-glyceroyl phosphate (R01512, EC 2.7.2.3). Catalysed by phosphoglycerate kinase: pgk (BLGT_05615).
Step 3: 3-Phospho-D-glyceroyl phosphate => D-Glyceraldehyde 3-phosphate. D-Glyceraldehyde 3-phosphate + Orthophosphate + NAD+ <=> 3-Phospho-D-glyceroyl phosphate + NADH + H+ (R01061, EC 1.2.1.12). Catalysed by glyceraldehyde 3-phosphate dehydrogenase (phosphorylating): BLGT_06615.
Step 4: D-Glyceraldehyde 3-phosphate <=> Glycerone phosphate (R01015, EC 5.3.1.1). Catalysed by triosephosphate isomerase (TIM): BLGT_05610.
Step 5: D-Glyceraldehyde 3-phosphate + Glycerone phosphate => D-Fructose 1,6-bisphosphate. D-Fructose 1,6-bisphosphate <=> Glycerone phosphate + D-Glyceraldehyde 3-phosphate (R01068, EC 4.1.2.13). Catalysed by fructose-bisphosphate aldolase, class II: BLGT_00730.
Step 6: D-Fructose 1,6-bisphosphate => D-Fructose 6-phosphate. Reaction R00762.
Step 7: D-Fructose 6-phosphate + D-Glyceraldehyde 3-phosphate <=> D-Erythrose 4-phosphate + D-Xylulose 5-phosphate (R01067, EC 2.2.1.1). Catalysed by transketolase: BLGT_05570.
Step 8: D-Erythrose 4-phosphate + Glycerone phosphate => Sedoheptulose 1,7-bisphosphate. Sedoheptulose 1,7-bisphosphate <=> Glycerone phosphate + D-Erythrose 4-phosphate (R01829, EC 4.1.2.13). Catalysed by fructose-bisphosphate aldolase, class II: BLGT_00730.
Step 9: From the product of step 7: D-Erythrose 4-phosphate + D-Fructose 6-phosphate => Sedoheptulose 7-phosphate + D-Glyceraldehyde 3-phosphate. Sedoheptulose 7-phosphate + D-Glyceraldehyde 3-phosphate <=> D-Erythrose 4-phosphate + D-Fructose 6-phosphate (R08575, EC 2.2.1.2). Catalysed by transaldolase: BLGT_05575.
Step 10: From the product of step 8: Sedoheptulose 1,7-bisphosphate => Sedoheptulose 7-phosphate. Reaction R01845.
Step 11: Sedoheptulose 7-phosphate + D-Glyceraldehyde 3-phosphate <=> D-Ribose 5-phosphate + D-Xylulose 5-phosphate (R01641, EC 2.2.1.1). Catalysed by transketolase: BLGT_05570.
Step 12: D-Ribose 5-phosphate <=> D-Ribulose 5-phosphate (R01056, EC 5.3.1.6). Catalysed by ribose 5-phosphate isomerase A: BLGT_08755.
Step 13: From the product of step 11: D-Xylulose 5-phosphate => D-Ribulose 5-phosphate. D-Ribulose 5-phosphate <=> D-Xylulose 5-phosphate (R01529, EC 5.1.3.1). Catalysed by ribulose-phosphate 3-epimerase: BLGT_05360.
Step 14: D-Ribulose 5-phosphate => D-Ribulose 1,5-bisphosphate. Reaction R01523.

## Further reactions
- Phosphoenolpyruvate => Oxaloacetate. Orthophosphate + Oxaloacetate <=> H2O + Phosphoenolpyruvate + CO2 (R00345, EC 4.1.1.31). Catalysed by phosphoenolpyruvate carboxylase: BLGT_00475.

The pathway described above: Carbon fixation in photosynthetic organisms - Bifidobacterium longum subsp. longum GT15
KEGG pathway blz00710
Class: Metabolism > Energy metabolism
